Cardiolipin Biosynthesis CL(12:0/a-13:0/i-19:0/i-21:0) (SMP0192058)

Organism: Homo sapiens
Category: Metabolite Pathway / Metabolic

Summary
Cardiolipin (CL) is an important component of the inner mitochondrial membrane where it constitutes about 20% of the total lipid composition. It is essential for the optimal function of numerous enzymes that are involved in mitochondrial energy metabolism (Wikipedia). Cardiolipin biosynthesis occurs mainly in the mitochondria, but there also exists an alternative synthesis route for CDP-diacylglycerol that takes place in the endoplasmic reticulum. This second route may supplement this pathway. All membrane-localized enzymes are coloured dark green in the image. First, dihydroxyacetone phosphate (or glycerone phosphate) from glycolysis is used by the cytosolic enzyme glycerol-3-phosphate dehydrogenase [NAD(+)] to synthesize sn-glycerol 3-phosphate. Second, the mitochondrial outer membrane enzyme glycerol-3-phosphate acyltransferase esterifies an acyl-group to the sn-1 position of sn-glycerol 3-phosphate to form 1-acyl-sn-glycerol 3-phosphate (lysophosphatidic acid or LPA). Third, the enzyme 1-acyl-sn-glycerol-3-phosphate acyltransferase converts LPA into phosphatidic acid (PA or 1,2-diacyl-sn-glycerol 3-phosphate) by esterifying an acyl-group to the sn-2 position of the glycerol backbone. PA is then transferred to the inner mitochondrial membrane to continue cardiolipin synthesis. Fourth, magnesium-dependent phosphatidate cytidylyltransferase catalyzes the conversion of PA into CDP-diacylglycerol. Fifth, CDP-diacylglycerol--glycerol-3-phosphate 3-phosphatidyltransferase synthesizes phosphatidylglycerophosphate (PGP). Sixth, phosphatidylglycerophosphatase and protein-tyrosine phosphatase dephosphorylates PGP to form phosphatidylglycerol (PG). Last, cardiolipin synthase catalyzes the synthesis of cardiolipin by transferring a phosphatidyl group from a second CDP-diacylglycerol to PG. It requires a divalent metal cation cofactor.

Reactions among these elements
1. Dihydroxyacetone phosphate + NADH => Glycerol 3-phosphate + NAD; catalyst: Glycerol-3-phosphate dehydrogenase [NAD(+)], cytoplasmic (GPD1)
2. Lauroyl-CoA + Glycerol 3-phosphate => Coenzyme A + LysoPA(12:0/0:0); catalyst: Glycerol-3-phosphate acyltransferase (GPAM), glycerol-3-phosphate acyltransferase

Proteins
Glycerol-3-phosphate dehydrogenase [NAD(+)], cytoplasmic (GPD1, P21695); 1-Acyl-sn-glycerol-3-phosphate acyltransferase epsilon (AGPAT5, Q9NUQ2); Phosphatidate cytidylyltransferase 2 (CDS2, O95674); CDP-diacylglycerol--glycerol-3-phosphate 3-phosphatidyltransferase, mitochondrial (PGS1, Q32NB8); Phosphatidylglycerophosphatase and protein-tyrosine phosphatase 1 (PTPMT1, Q8WUK0); Cardiolipin synthase (CRLS1, Q9UJA2); Glycerol-3-phosphate acyltransferase

Genes in the diagram
GPAM

Metabolites
Anteisotridecanoyl-CoA; CDP-DG(i-19:0/i-21:0); Coenzyme A; Cytidine monophosphate; Cytidine triphosphate; Dihydroxyacetone phosphate; Glycerol 3-phosphate; Hydrogen Ion; Lauroyl-CoA; LysoPA(12:0/0:0); NAD; NADH; PG(16:0/16:0); Phosphate; Pyrophosphate; Water

References
PMID 16678169, PMID 21173190, PMID 22409430, PMID 16460752, PMID 24549054, PMID 7772607, PMID 14702039, PMID 17974005